One subsystem of Generated by homology with MetaCyc database (JunGeng/Microbiota-D3), a genome-scale metabolic model of an organism or community that the file does not name: 5 reactions and 4 genes.

- IMP + H2O <-> 5-formamido-1-(5-phospho-D-ribosyl)-imidazole-4-carboxamide in the system. inosine monophosphate cyclohydrolase;IMP cyclohydrolase (EC 3.5.4.10), encoded by WP_024853215.1.
- 5-amino-1-(5-phospho-D-ribosyl)imidazole-4-carboxamide + FORMYL-THF-GLU-N <-> 5-formamido-1-(5-phospho-D-ribosyl)-imidazole-4-carboxamide + H4PteGlun in the system. phosphoribosylaminoimidazolecarboxamide formyltransferase;AICAR transformylase;aminoimidazole carboxamide ribonucleotide formyltransferase (EC 2.1.2.3), encoded by WP_024853215.1.
- 5-amino-1-(5-phospho-D-ribosyl)imidazole-4-carboxylate + 2 H+ <-> 5-amino-1-(5-phospho-beta-D-ribosyl)imidazole + CO2 in the system. phosphoribosylaminoimidazole carboxylase (EC 4.1.1.21), encoded by WP_004843488.1.
- ATP + L-aspartate + 5-amino-1-(5-phospho-D-ribosyl)imidazole-4-carboxylate -> ADP + 5'-phosphoribosyl-4-(N-succinocarboxamide)-5-aminoimidazole + H+ + phosphate in the system. phosphoribosylaminoimidazole-succinocarboxamide synthase;phosphoribosylamidoimidazole-succinocarboxamide synthetase (EC 6.3.2.6), encoded by WP_009244379.1.
- 5'-phosphoribosyl-4-(N-succinocarboxamide)-5-aminoimidazole <-> 5-amino-1-(5-phospho-D-ribosyl)imidazole-4-carboxamide + fumarate in the system. adenylosuccinate lyase;SAICAR lyase;5'-phosphoribosyl-4-(N-succinocarboxamide)-5-aminoimidazole lyase (EC 4.3.2.2), encoded by WP_024854538.1.

Subsystem: inosine-5'-phosphate biosynthesis II